Murein Biosynthesis in an organism or community that the file does not name
Subsystem of SRR9220673.asm1 (Gibbons-Lab/2021_microbiome_course_data), a genome-scale metabolic model of an organism or community that the file does not name. It holds 10 reactions and 9 genes.
The model file names no subsystems; reactions are grouped by the subsystem or pathway that their identifiers have in BiGG, VMH, KEGG or MetaCyc, so a group may be only a fragment of its pathway.

1. Murein D,D-carboxypeptidase (murein5p3p) (periplasm), EC 3.4.16.4
   H2O + Two linked disacharide pentapeptide and tripeptide murein units (uncrosslinked, middle of chain) => D-Alanine + Two linked disacharide tetrapeptide and tripeptide murein units (uncrosslinked, middle of chain)  (periplasm)
   Genes: k141_186_33

2. Murein polymerizing transglycosylase
   2 Undecaprenyl-diphospho-N-acetylmuramoyl-(N-acetylglucosamine)-L-ala-D-glu-meso-2,6-diaminopimeloyl-D-ala-D-ala [cytosol] => 2 H+ [cytosol] + Two linked disacharide pentapeptide murein units (uncrosslinked, middle of chain) [periplasm] + 2 Undecaprenyl diphosphate [cytosol]
   Genes: k141_143_36 or k141_143_39 or k141_239_28 or k141_26_9 or (k141_239_28 and k141_26_9)

3. Murein crosslinking transpeptidase 1A:(A2pm->D-ala) (periplasm)
   Two linked disacharide pentapeptide murein units (uncrosslinked, middle of chain) => D-Alanine + Two disacharide linked murein units, pentapeptide crosslinked tetrapeptide (A2pm->D-ala) (middle of chain)  (periplasm)
   Genes: k141_143_35 or k141_26_9 or k141_329_16 or k141_366_6 or k141_49_16 or (k141_143_35 and k141_26_9 and k141_329_16)

4. Murein D,D-carboxypeptidase (murein5px4p) (periplasm), EC 3.4.16.4
   H2O + Two disacharide linked murein units, pentapeptide crosslinked tetrapeptide (A2pm->D-ala) (middle of chain) => D-Alanine + Two disacharide linked murein units, tetrapeptide corsslinked tetrapeptide (A2pm->D-ala) (middle of chain)  (periplasm)
   Genes: k141_186_33

5. Murein crosslinking transpeptidase 1B:(A2pm->A2pm) (periplasm)
   Two linked disacharide pentapeptide murein units (uncrosslinked, middle of chain) => D-Alanyl-D-alanine + Two disacharide linked murein units, pentapeptide corsslinked tripeptide (A2pm->A2pm) (middle of chain)  (periplasm)
   Genes: k141_26_9 or k141_329_16 or k141_49_16

6. Murein D,D-carboxypeptidase (murein5p5p) (periplasm), EC 3.4.16.4
   H2O + Two linked disacharide pentapeptide murein units (uncrosslinked, middle of chain) => D-Alanine + Two linked disacharide pentapeptide and tetrapeptide murein units (uncrosslinked, middle of chain)  (periplasm)
   Genes: k141_186_33

7. Murein D,D-carboxypeptidase (murein5p4p) (periplasm), EC 3.4.16.4
   H2O + Two linked disacharide pentapeptide and tetrapeptide murein units (uncrosslinked, middle of chain) => D-Alanine + Two linked disacharide tetrapeptide murein units (uncrosslinked, middle of chain)  (periplasm)
   Genes: k141_186_33

8. Murein polymerizing transglycosylase 2 (three linked units)
   Two linked disacharide pentapeptide murein units (uncrosslinked, middle of chain) [periplasm] + Undecaprenyl-diphospho-N-acetylmuramoyl-(N-acetylglucosamine)-L-ala-D-glu-meso-2,6-diaminopimeloyl-D-ala-D-ala [cytosol] => H+ [cytosol] + Three linked disacharide pentapeptide murein units (uncrosslinked, middle of chain) [periplasm] + Undecaprenyl diphosphate [cytosol]
   Genes: k141_143_39 or k141_239_28 or k141_26_9 or (k141_239_28 and k141_26_9)

9. Murein crosslinking transpeptidase 1A:(A2pm->D-ala) (periplasm)
   Three linked disacharide pentapeptide murein units (uncrosslinked, middle of chain) => 2 D-Alanine + Three disacharide linked murein units (pentapeptide crosslinked tetrapeptide (A2pm->D-ala) tetrapeptide corsslinked tetrapeptide (A2pm->D-ala)) (middle of chain)  (periplasm)
   Genes: k141_143_35 or k141_26_9 or k141_329_16 or k141_366_6 or k141_49_16 or (k141_143_35 and k141_26_9 and k141_329_16)

10. Murein D,D-carboxypeptidase (murein5px4px4p) (periplasm), EC 3.4.16.4
   H2O + Three disacharide linked murein units (pentapeptide crosslinked tetrapeptide (A2pm->D-ala) tetrapeptide corsslinked tetrapeptide (A2pm->D-ala)) (middle of chain) => D-Alanine + Three disacharide linked murein units (tetrapeptide crosslinked tetrapeptide (A2pm->D-ala) & tetrapeptide corsslinked tetrapeptide (A2pm->D-ala)) (middle of chain)  (periplasm)
   Genes: k141_186_33